GintestinalisAssemblageEP15 (maureencarey/paradigm): Alanine and Aspartate Metabolism
Organism: an organism or community that the file does not name
3 reactions and 4 genes.
The model file names no subsystems; reactions are grouped by the subsystem or pathway that their identifiers have in BiGG, VMH, KEGG or MetaCyc, so a group may be only a fragment of its pathway.

- 2-Oxoglutarate + L-Alanine → L-Glutamate + Pyruvate in the cytoplasm. L-alanine transaminase (EC 2.6.1.2), encoded by GLP15_3991-t26_1-p1 or GLP15_43-t26_1-p1.
- L-Asparagine + H2O → L-Aspartate + Ammonium in the cytoplasm. L-asparaginase (EC 3.5.1.1, 3.5.5.4, 3.5.1.38), encoded by GLP15_5073-t26_1-p1.
- 2-Oxoglutarate + L-Aspartate → L-Glutamate + Oxaloacetate in the cytoplasm. Aspartate transaminase (EC 2.6.1.1), encoded by GLP15_2904-t26_1-p1 or GLP15_3991-t26_1-p1.

Genes: GLP15_3991-t26_1-p1, GLP15_43-t26_1-p1, GLP15_2904-t26_1-p1, GLP15_5073-t26_1-p1